Xenobiotics metabolism in Escherichia coli DEC14B
Subsystem of AGORA2 Escherichia coli DEC14B, a genome-scale metabolic model of Escherichia coli DEC14B, version 2.01. It holds 35 reactions and 39 genes.

reaction | equation | compartment | EC | gene rule | PMID
AMMCL: 2-Aryl-2-methylmalonate carboxy-lyase | 2-Aryl-2-methylmalonate + H+ <-> 2-Arylpropionate + CO2 | cytosol | - | BE76_RS10705 or WP_001283490.1 | -
APOR: alcophosphamide:NAD+ oxidoreductase | Aldophosphamide + H+ + NADH <-> Alcophosphamide + NAD+ | cytosol | - | BE76_RS00590 or WP_000737352.1 or BE76_RS04570 or WP_001345756.1 or BE76_RS15980 or BE76_RS21425 or BE76_RS15010 | -
CBZALDDH: 2-carboxybenzaldehyde dehydrogenase | H2O + NAD+ + o-Formylbenzoic acid <-> 2 H+ + NADH + Phthalate | cytosol | - | WP_001289162.1 or WP_000799956.1 or BE76_RS05395 | -
CHAOR: Cyclohexylamine:oxygen oxidoreductase (deaminating) | Cyclohexylamine + H2O + O2 -> Cyclohexanone + Hydrogen peroxide + Ammonium | cytosol | - | BE76_RS09775 or WP_001094499.1 | -
HCHACHL: (1-Hydroxycyclohexan-1-yl)acetyl-CoA cyclohexanone-lyase | (1-Hydroxycyclohexan-1-yl)acetyl-CoA <-> Acetyl-CoA + Cyclohexanone + H+ | cytosol | - | BE76_RS21295 or WP_001013499.1 | -
CLPOR: cis-3-Chloro-2-propene-1-ol:NAD+ oxidoreductase | cis-3-Chloro-2-propene-1-ol + NAD+ <-> cis-3-Chloroallyl aldehyde + H+ + NADH | cytosol | - | WP_001345756.1 or BE76_RS15010 or BE76_RS21425 or BE76_RS15980 or BE76_RS04570 or WP_000737352.1 or BE76_RS00590 | -
CSPRNAH: Cephalosporin-C acetylhdrolase | Cephalosporin C + H2O <-> Acetate + Deacetylcephalosporin C + H+ | cytosol | - | WP_001296987.1 | -
DCAMT: Malonyl-CoA:3,4-dichloroaniline N-malonyltransferase | 3,4-Dichloroaniline + Malonyl-CoA <-> N-(3,4-Dichlorophenyl)-malonamate + CoA | cytosol | - | WP_000187909.1 or BE76_RS15080 | -
DCMTHCL: Dichloromethane chloride-lyase (chloride-hydrolysing) | Dichloromethane + H2O <-> 2 Hydrochloric Acid + formaldehyde | cytosol | - | WP_000281680.1 or BE76_RS03395 or BE76_RS07125 | -
FALDOR: formaldehyde:NAD+ oxidoreductase (mycothiol-formylating) | formaldehyde + Mycothiol + NAD+ <-> H+ + NADH + S-Formylmycothiol | cytosol | - | BE76_RS05395 or WP_000799956.1 or WP_001289162.1 | -
DHFUAH: 5,6-dihydro-5-fluorouracil amidohydrolase | 5,6-Dihydro-5-fluorouracil + H2O <-> alpha-Fluoro-beta-ureidopropionic acid + H+ | cytosol | - | BE76_RS01110 | -
DOFCAH: 5-deoxy-5-fluorocytidine aminohydrolase | 5-Deoxy-5-fluorocytidine + H2O + H+ <-> 5-Deoxy-5-fluorouridine + Ammonium | cytosol | - | BE76_RS20440 | -
FASPIH: N-Formimino-L-aspartate iminohydrolase | H2O + N-Formimino-L-aspartate <-> N-Formyl-L-aspartate + Ammonium | cytosol | - | BE76_RS20505 | -
FDOUPT: ATP:5-fluorodeoxyuridine 5-phosphotransferase | 5-Fluorodeoxyuridine + ATP <-> 5-Fluorodeoxyuridine monophosphate + ADP | cytosol | - | WP_001173673.1 | -
FUDNPT: ATP:5-fluorouridine 5-phosphotransferase | 5-Fluorouridine + ATP <-> 5-Fluorouridine monophosphate + ADP | cytosol | - | WP_000808376.1 or BE76_RS08585 | -
FUMNPRT: 5-fluorouridine monophosphate:diphosphate phospho-alpha-D-ribosyl-transferase | 5-Fluorouracil + H+ + 5-Phospho-alpha-D-ribose 1-diphosphate <-> 5-Fluorouridine monophosphate + Diphosphate | cytosol | - | BE76_RS10930 or WP_000334218.1 | -
GEMPPT: ATP:guanidinoethyyl-methyl-phosphate phosphotransferase | ATP + Guanidinoethyl methyl phosphate <-> ADP + H+ + N-Phosphoguanidinoethyl methyl phosphate | cytosol | - | WP_000529576.1 or BE76_RS10120 | -
HBZLFCL: 4-Hydroxybenzoylformate carboxy-lyase | 4-Hydroxybenzoylformate + H+ <-> 4-Hydroxybenzaldehyde (iJN746) + CO2 | cytosol | - | BE76_RS13455 | -
HMR_7038: Trichloroethanol:NAD+ Oxidoreductase | Chloral Hydrate + H+ + NADH -> Trichloroethanol + H2O + NAD+ | cytosol | 1.1.1.1 | BE76_RS04570 or WP_000737352.1 or BE76_RS00590 or WP_001345756.1 or BE76_RS15010 or BE76_RS21425 or BE76_RS15980 | -
HMSALDOR: 4-Hydroxymethylsalicylaldehyde: NAD+ Oxidoreductase | 2-Hydroxy-4-hydroxymethyl-benzaldehyde + H2O + NAD+ <-> 4-Hydroxymethylsalicylate + 2 H+ + NADH | cytosol | - | WP_001289162.1 or BE76_RS05395 or WP_000799956.1 | -
HNALDOR: 1-Hydroxy-2-naphthaldehyde: NAD+ Oxidoreductase | 1-Hydroxy-2-naphthaldehyde + H2O + NAD+ <-> 1-Hydroxy-2-naphthoate + 2 H+ + NADH | cytosol | - | WP_001289162.1 or WP_000799956.1 or BE76_RS05395 | -
HOCHCCOAH: 2-hydroxy-6-oxocyclohexane-1-carbonyl-CoA hydrolase (decyclizing) | 6-Oxo-2-hydroxycyclohexane-1-carboxyl-CoA + H2O <-> 3-Hydroxypimelyl-CoA + H+ | cytosol | - | BE76_RS11745 or BE76_RS21280 | -
HPTHOOR: 4-hydroxy-5-phenyltetrahydro-1,3-oxazin-2-one:NAD+ oxidoreductase | 4-Hydroxy-5-phenyltetrahydro-1,3-oxazin-2-one + NAD+ <-> 5-Phenyl-1,3-oxazinane-2,4-dione + H+ + NADH | cytosol | - | BE76_RS00590 or WP_000737352.1 or BE76_RS04570 or BE76_RS15980 or BE76_RS15010 or BE76_RS21425 or WP_001345756.1 | -
IPBET: 3-Isopropylbut-3-enoyl-CoA thioesterase | 3-Isopropylbut-3-enoyl-CoA + H2O <-> 3-Isopropylbut-3-enoic acid + CoA + 2 H+ | cytosol | - | BE76_RS11745 or BE76_RS21280 | -
KCHCCOAH: 2-Ketocyclohexane-1-carboxyl-CoA Hydrolase | 2-Oxocyclohexane-1-carbonyl-CoA + H2O <-> 2 H+ + Pimeloyl-CoA | cytosol | - | BE76_RS11745 or BE76_RS21280 | -
MDOCPPT: ATP:5-methyldeoxycytidine-5-phosphate phosphotransferase | ATP + Deoxy-5-methylcytidylate <-> 5-Methyldeoxycytidine diphosphate + ADP | cytosol | - | WP_000224573.1 | -
MSALDOR: 3-Methylsalicylaldehyde: NAD+ Oxidoreductase | H2O + 2-Hydroxy-3-methylbenzaldehyde + NAD+ <-> 3-Methylsalicylate + 2 H+ + NADH | cytosol | - | WP_001289162.1 or WP_000799956.1 or BE76_RS05395 | -
NPTHALDOR: 1-Naphthaldehyde: NAD+ Oxidoreductase | 1-Naphthaldehyde + H2O + NAD+ <-> alpha-Naphthoic acid + 2 H+ + NADH | cytosol | - | BE76_RS05395 or WP_000799956.1 or WP_001289162.1 | -
NPTHLTOR: 2-Naphthaldehyde: NAD+ Oxidoreductase | 2-Naphthaldehyde + H2O + NAD+ <-> beta-Naphthoic acid + 2 H+ + NADH | cytosol | - | BE76_RS05395 or WP_000799956.1 or WP_001289162.1 | -
PCNH: Penicillin hydrolase | H2O + Penicillin <-> H+ + Penicilloic acid | cytosol | - | BE76_RS01110 | -
PNCLNH: Penicillin G Hydrolase | H2O + Penicillin G -> Benzylpenicilloic acid + H+ | cytosol | - | BE76_RS01110 | -
PPDMCOR: 2-phenyl-1,3-propanediol monocarbamate:NAD+ oxidoreductase | 2-Phenyl-1,3-propanediol monocarbamate + NAD+ <-> 3-Carbamoyl-2-phenylpropionaldehyde + H+ + NADH | cytosol | - | BE76_RS00590 or BE76_RS04570 or WP_000737352.1 or BE76_RS15980 or BE76_RS21425 or BE76_RS15010 or WP_001345756.1 | -
TCLPOR: trans-3-Chloro-2-propene-1-ol:NAD+ oxidoreductase | NAD+ + trans-3-Chloro-2-propene-1-ol <-> H+ + NADH + trans-3-Chloroallyl aldehyde | cytosol | - | BE76_RS15980 or BE76_RS21425 or BE76_RS15010 or WP_001345756.1 or BE76_RS00590 or BE76_RS04570 or WP_000737352.1 | -
TIMNPOR: 6-thioinosine 5-monophosphate:NAD+ oxidoreductase | 6-Thioinosine 5-monophosphate + H2O + NAD+ <-> 6-Thioxanthine 5-monophosphate + H+ + NADH | cytosol | - | WP_001299507.1 | -
VMCNPT: ATP:viomycin O-phosphotransferase | ATP + Viomycin <-> ADP + H+ + O-Phosphoviomycin | cytosol | - | BE76_RS01935 or WP_000002907.1 | -

Genes: BE76_RS10705, WP_001283490.1, BE76_RS00590, WP_000737352.1, BE76_RS04570, WP_001345756.1, BE76_RS15980, BE76_RS21425, BE76_RS15010, WP_001289162.1, WP_000799956.1, BE76_RS05395, BE76_RS09775, WP_001094499.1, WP_001296987.1, WP_000187909.1, BE76_RS15080, WP_000281680.1, BE76_RS03395, BE76_RS07125, BE76_RS01110, BE76_RS20440, BE76_RS20505, WP_001173673.1, WP_000808376.1, BE76_RS08585, BE76_RS10930, WP_000334218.1, WP_000529576.1, BE76_RS10120, BE76_RS13455, BE76_RS21295, WP_001013499.1, BE76_RS11745, BE76_RS21280, WP_000224573.1, WP_001299507.1, BE76_RS01935, WP_000002907.1